Phenylalanine, tyrosine and tryptophan biosynthesis in Gardnerella vaginalis
Subsystem of 2702.93 (emmamglass/bacterialvaginosis_interactions), a genome-scale metabolic model of Gardnerella vaginalis. It holds 18 reactions and 18 genes.
The model file names no subsystems; reactions are grouped by the subsystem or pathway that their identifiers have in BiGG, VMH, KEGG or MetaCyc, so a group may be only a fragment of its pathway.
Gene identifiers with a prefix, such as bbay:A4V04_08065, appear to be sequence matches in KEGG and can belong to other species.

1. L-Arogenate hydro-lyase (decarboxylating), EC 4.2.1.51, 4.2.1.91
   Pretyrosine + H+ => L-Phenylalanine + H2O + CO2  (cytosol)
   Genes: bbay:A4V04_08065 or blb:BBMN68_273 or exm:U719_06280

2. Dahpsyn-Rxn.N, EC 2.5.1.54, 4.1.2.15
   H2O + Phosphoenolpyruvate + D-Erythrose4-phosphate => DAHP + Phosphate  (cytosol)
   Genes: bbv:HMPREF9228_1755 or btp:D805_1495

3. 3-Dehydroquinate-Synthase-Rxn.D, EC 4.2.3.4
   DAHP => Phosphate + 5-Dehydroquinate  (cytosol)
   Genes: bsca:BBSC_1196

4. 3-DEHYDROQUINATE-DEHYDRATASE-RXN, EC 4.2.1.10
   5-Dehydroquinate <=> 3-Dehydroshikimate + H2O  (cytosol)
   Genes: bde:BDP_1027

5. Shikimate 5-Dehydrogenase, EC 1.1.1.25, 1.1.1.282
   NADP + Shikimate <=> NADPH + H+ + 3-Dehydroshikimate  (cytosol)
   Genes: ptp:RCA23_c30470 or badl:BADO_0891

6. ATP:shikimate 3-phosphotransferase, EC 2.7.1.71
   Shikimate + ATP <=> 3-phosphoshikimate + ADP + H+  (cytosol)
   Genes: bsca:BBSC_1196

7. 3-Phosphoshikimate 1-Carboxyvinyltransferase, EC 2.5.1.19
   Phosphoenolpyruvate + 3-phosphoshikimate => Phosphate + 5-O--1-Carboxyvinyl-3-phosphoshikimate  (cytosol)
   Genes: bgx:ESN35_04515

8. Chorismate Synthase, EC 4.2.3.5
   5-O--1-Carboxyvinyl-3-phosphoshikimate => Chorismate + Phosphate  (cytosol)
   Genes: btp:D805_0965 or brv:CFK39_00005

9. Chorismate Mutase, EC 5.4.99.5
   Chorismate => Prephenate  (cytosol)
   Genes: bang:BBAG_0094 or blb:BBMN68_273

10. Prephenate Dehydrogenase, EC 1.3.1.12
   Prephenate + NAD => p-hydroxyphenylpyruvate + NADH + CO2  (cytosol)
   Genes: bii:BINDI_0446

11. Prephenate Dehydratase, EC 4.2.1.51, 4.2.1.91
   H+ + Prephenate => H2O + CO2 + Phenylpyruvate  (cytosol)
   Genes: bbay:A4V04_08065 or blb:BBMN68_273 or exm:U719_06280

12. L-arogenate:2-oxoglutarate aminotransferase, EC 2.6.1.57, 2.6.1.78
   Oxaloacetate + Pretyrosine <=> L-Aspartate + Prephenate  (cytosol)
   Genes: mdv:C5Q96_00430

13. Anthranilate Synthetase, EC 4.1.3.27
   L-Glutamine + Chorismate => Pyruvate + L-Glutamate + H+ + Anthranilate  (cytosol)

14. ANPRT, EC 2.4.2.18
   Anthranilate + PRPP => N-5-phosphoribosyl-anthranilate + PPi + H+  (cytosol)
   Genes: daa:AKL17_1428

15. N-(5-Phospho-beta-D-ribosyl)anthranilate ketol-isomerase, EC 5.3.1.24
   N-5-phosphoribosyl-anthranilate <=> 1-(2-carboxyphenylamino)-1-deoxyribulose 5-phosphate  (cytosol)

16. 1-(2-Carboxyphenylamino)-1-Deoxy-D-Ribulose-5-Phosphate Carboxy-Lyase(Cyclizing), EC 4.1.1.48
   1-(2-carboxyphenylamino)-1-deoxyribulose 5-phosphate + H+ => H2O + CO2 + Indoleglycerol phosphate  (cytosol)

17. (1S,2R)-1-C-(Indol-3-Yl)Glycerol 3-Phosphate D-Glyceraldehyde-3-Phosphate-Lyase, EC 4.1.2.8, 4.2.1.20
   Indoleglycerol phosphate <=> indol + Glyceraldehyde3-phosphate  (cytosol)
   Genes: rgn:RGna_10060 or soi:I872_07460

18. L-Serine hydro-lyase (adding indoleglycerol-phosphate), EC 4.2.1.122, 4.2.1.20
   L-Serine + indol => L-Tryptophan + H2O  (cytosol)
   Genes: rgn:RGna_10060 or soi:I872_07460